One subsystem of eciCW773-isozyme (HanhanXioyoge/ECOMAP), a genome-scale metabolic model of Corynebacterium glutamicum ATCC 13032: 33 reactions and 8 genes.
The model file names no subsystems; reactions are grouped by the subsystem or pathway that their identifiers have in BiGG, VMH, KEGG or MetaCyc, so a group may be only a fragment of its pathway.

1. acyl-(acyl carrier protein):phosphate acyltransferase (C12:0)
   Dodecanoyl-ACP (n-C12:0ACP) + H+ + Phosphate + 0.0993278 prot_pool => acyl carrier protein + Dodecanoly-phosphate (n-C12:0)  (cytosol)
   Genes: Cgl2255

2. acyl-(acyl carrier protein):phosphate acyltransferase (C14:0)
   H+ + Myristoyl-ACP (n-C14:0ACP) + Phosphate + 0.0993278 prot_pool => acyl carrier protein + Tetradecanoyl-phosphate (n-C14:0)  (cytosol)
   Genes: Cgl2255

3. acylphosphatase (C14:0), EC 3.6.1.7
   H2O + Tetradecanoyl-phosphate (n-C14:0) + 0.000296194 prot_pool => 2 H+ + Phosphate + tetradecanoate (n-C14:0)  (cytosol)
   Genes: Cgl2066

4. acyl-(acyl carrier protein):phosphate acyltransferase (C14:1)
   H+ + Phosphate + cis-tetradec-7-enoyl-[acyl-carrier protein] (n-C14:1) + 0.370119 prot_pool => acyl carrier protein + Tetradecanoyl-phosphate (n-C14:1)  (cytosol)
   Genes: Cgl2255

5. acyl-(acyl carrier protein):phosphate acyltransferase (C16:0)
   H+ + Palmitoyl-ACP (n-C16:0ACP) + Phosphate + 0.0993278 prot_pool => acyl carrier protein + Hexadecanoyl-phosphate (n-C16:0)  (cytosol)
   Genes: Cgl2255

6. acyl-(acyl carrier protein):phosphate acyltransferase (C16:1)
   H+ + cis-hexadec-9-enoyl-[acyl-carrier protein] (n-C16:1) + Phosphate + 0.389761 prot_pool => acyl carrier protein + Hexadecanoyl-phosphate (n-C16:1)  (cytosol)
   Genes: Cgl2255

7. acyl-(acyl carrier protein):phosphate acyltransferase (C18:0)
   H+ + Octadecanoyl-ACP (n-C18:0ACP) + Phosphate + 0.45138 prot_pool => acyl carrier protein + Octadecanoyl-phosphate (n-C18:0)  (cytosol)
   Genes: Cgl2255

8. acyl-(acyl carrier protein):phosphate acyltransferase (C18:1)
   H+ + cis-octadec-11-enoyl-[acyl-carrier protein] (n-C18:1) + Phosphate + 0.411429 prot_pool => acyl carrier protein + Octadecanoyl-phosphate (n-C18:1)  (cytosol)
   Genes: Cgl2255

9. 1-tetradecanoyl-sn-glycerol 3-phosphate O-acyltransferase (n-C12:0), EC 2.3.1.51
   1-dodecanoyl-sn-glycerol 3-phosphate + Dodecanoyl-ACP (n-C12:0ACP) + 8.69977 prot_pool => acyl carrier protein + 1,2-didodecanoyl-sn-glycerol 3-phosphate  (cytosol)
   Genes: Cgl2184

10. CDP-diacylglycerol synthetase (n-C12:0), EC 2.7.7.41
   CTP + H+ + 1,2-didodecanoyl-sn-glycerol 3-phosphate + 0.957057 prot_pool => CDP-1,2-didodecanoylglycerol + Diphosphate  (cytosol)
   Genes: Cgl2022

11. Phosphatidylglycerol synthase (n-C12:0), EC 2.7.8.5
   CDP-1,2-didodecanoylglycerol + Glycerol 3-phosphate + 0.256989 prot_pool => CMP + H+ + Phosphatidylglycerophosphate (didodecanoyl, n-C12:0)  (cytosol)
   Genes: Cgl1669 and Cgl1964

12. 1-tetradecanoyl-sn-glycerol 3-phosphate O-acyltransferase (n-C14:0), EC 2.3.1.51
   1-tetradecanoyl-sn-glycerol 3-phosphate + Myristoyl-ACP (n-C14:0ACP) + 10.4094 prot_pool => acyl carrier protein + 1,2-ditetradecanoyl-sn-glycerol 3-phosphate  (cytosol)
   Genes: Cgl2184

13. CDP-diacylglycerol synthetase (n-C14:0), EC 2.7.7.41
   CTP + H+ + 1,2-ditetradecanoyl-sn-glycerol 3-phosphate + 0.957057 prot_pool => CDP-1,2-ditetradecanoylglycerol + Diphosphate  (cytosol)
   Genes: Cgl2022

14. Phosphatidylglycerol synthase (n-C14:0), EC 2.7.8.5
   CDP-1,2-ditetradecanoylglycerol + Glycerol 3-phosphate + 0.256989 prot_pool => CMP + H+ + Phosphatidylglycerophosphate (ditetradecanoyl, n-C14:0)  (cytosol)
   Genes: Cgl1669 and Cgl1964

15. 1-tetradec-7-enoyl-sn-glycerol 3-phosphate O-acyltransferase (n-C14:1), EC 2.3.1.51
   1-tetradec-7-enoyl-sn-glycerol 3-phosphate + cis-tetradec-7-enoyl-[acyl-carrier protein] (n-C14:1) + 3.22006 prot_pool => acyl carrier protein + 1,2-ditetradec-7-enoyl-sn-glycerol 3-phosphate  (cytosol)
   Genes: Cgl2184

16. CDP-diacylglycerol synthetase (n-C14:1), EC 2.7.7.41
   CTP + H+ + 1,2-ditetradec-7-enoyl-sn-glycerol 3-phosphate + 0.957057 prot_pool => CDP-1,2-ditetradec-7-enoylglycerol + Diphosphate  (cytosol)
   Genes: Cgl2022

17. Phosphatidylglycerol synthase (n-C14:1), EC 2.7.8.5
   CDP-1,2-ditetradec-7-enoylglycerol + Glycerol 3-phosphate + 0.256989 prot_pool => CMP + H+ + Phosphatidylglycerophosphate (ditetradec-7-enoyl, n-C14:1)  (cytosol)
   Genes: Cgl1669 and Cgl1964

18. 1-hexadecanoyl-sn-glycerol 3-phosphate O-acyltransferase (n-C16:0), EC 2.3.1.51
   1-hexadecanoyl-sn-glycerol 3-phosphate + Palmitoyl-ACP (n-C16:0ACP) + 1.50794e-06 prot_pool => acyl carrier protein + 1,2-dihexadecanoyl-sn-glycerol 3-phosphate  (cytosol)
   Genes: Cgl2184

19. CDP-diacylglycerol synthetase (n-C16:0), EC 2.7.7.41
   CTP + H+ + 1,2-dihexadecanoyl-sn-glycerol 3-phosphate + 0.957057 prot_pool => CDP-1,2-dihexadecanoylglycerol + Diphosphate  (cytosol)
   Genes: Cgl2022

20. Phosphatidylglycerol synthase (n-C16:0), EC 2.7.8.5
   CDP-1,2-dihexadecanoylglycerol + Glycerol 3-phosphate + 0.256989 prot_pool => CMP + H+ + Phosphatidylglycerophosphate (dihexadecanoyl, n-C16:0)  (cytosol)
   Genes: Cgl1669 and Cgl1964

21. 1-hexadec-7-enoyl-sn-glycerol 3-phosphate O-acyltransferase (n-C16:1), EC 2.3.1.51
   1-hexadec-9-enoyl-sn-glycerol 3-phosphate + cis-hexadec-9-enoyl-[acyl-carrier protein] (n-C16:1) + 3.31493 prot_pool => acyl carrier protein + 1,2-dihexadec-9-enoyl-sn-glycerol 3-phosphate  (cytosol)
   Genes: Cgl2184

22. CDP-diacylglycerol synthetase (n-C16:1), EC 2.7.7.41
   CTP + H+ + 1,2-dihexadec-9-enoyl-sn-glycerol 3-phosphate + 0.957057 prot_pool => CDP-1,2-dihexadec-9-enoylglycerol + Diphosphate  (cytosol)
   Genes: Cgl2022

23. Phosphatidylglycerol synthase (n-C16:1), EC 2.7.8.5
   CDP-1,2-dihexadec-9-enoylglycerol + Glycerol 3-phosphate + 0.256989 prot_pool => CMP + H+ + Phosphatidylglycerophosphate (dihexadec-9-enoyl, n-C16:1)  (cytosol)
   Genes: Cgl1669 and Cgl1964

24. 1-octadecanoyl-sn-glycerol 3-phosphate O-acyltransferase (n-C18:0), EC 2.3.1.51
   1-octadecanoyl-sn-glycerol 3-phosphate + Octadecanoyl-ACP (n-C18:0ACP) + 4.1369 prot_pool => acyl carrier protein + 1,2-dioctadecanoyl-sn-glycerol 3-phosphate  (cytosol)
   Genes: Cgl2184

25. CDP-diacylglycerol synthetase (n-C18:0), EC 2.7.7.41
   CTP + H+ + 1,2-dioctadecanoyl-sn-glycerol 3-phosphate + 0.957057 prot_pool => CDP-1,2-dioctadecanoylglycerol + Diphosphate  (cytosol)
   Genes: Cgl2022

26. Phosphatidylglycerol synthase (n-C18:0), EC 2.7.8.5
   CDP-1,2-dioctadecanoylglycerol + Glycerol 3-phosphate + 0.256989 prot_pool => CMP + H+ + Phosphatidylglycerophosphate (dioctadecanoyl, n-C18:0)  (cytosol)
   Genes: Cgl1669 and Cgl1964

27. 1-octadec-7-enoyl-sn-glycerol 3-phosphate O-acyltransferase (n-C18:1), EC 2.3.1.51
   1-octadec-11-enoyl-sn-glycerol 3-phosphate + cis-octadec-11-enoyl-[acyl-carrier protein] (n-C18:1) + 3.68195 prot_pool => acyl carrier protein + 1,2-dioctadec-11-enoyl-sn-glycerol 3-phosphate  (cytosol)
   Genes: Cgl2184

28. CDP-diacylglycerol synthetase (n-C18:1), EC 2.7.7.41
   CTP + H+ + 1,2-dioctadec-11-enoyl-sn-glycerol 3-phosphate + 0.957057 prot_pool => CDP-1,2-dioctadec-11-enoylglycerol + Diphosphate  (cytosol)
   Genes: Cgl2022

29. Phosphatidylglycerol synthase (n-C18:1), EC 2.7.8.5
   CDP-1,2-dioctadec-11-enoylglycerol + Glycerol 3-phosphate + 0.256989 prot_pool => CMP + H+ + Phosphatidylglycerophosphate (dioctadec-11-enoyl, n-C18:1)  (cytosol)
   Genes: Cgl1669 and Cgl1964

30. Glycerophosphodiester phosphodiesterase (Glycerophosphoethanolamine)1, EC 3.1.4.46
   sn-Glycero-3-phosphoethanolamine + H2O + 4.82946 prot_pool => Ethanolamine + Glycerol 3-phosphate + H+  (cytosol)
   Genes: Cgl1387 and Cgl2907

31. Glycerophosphodiester phosphodiesterase (Glycerophosphoserine)1, EC 3.1.4.46
   Glycerophosphoserine + H2O + 5.69187 prot_pool => Glycerol 3-phosphate + H+ + L-Serine  (cytosol)
   Genes: Cgl1387 and Cgl2907

32. Glycerophosphodiester phosphodiesterase (Glycerophosphoglycerol), EC 3.1.4.46
   Glycerophosphoglycerol + H2O + 4.82946 prot_pool => Glycerol 3-phosphate + Glycerol + H+  (cytosol)
   Genes: Cgl1387 and Cgl2907

33. Glycerophosphodiester phosphodiesterase (Glycerophosphoinositol), EC 3.1.4.46
   sn-Glycero-3-phospho-1-inositol + H2O + 4.82946 prot_pool => Glycerol 3-phosphate + H+ + myo-Inositol  (cytosol)
   Genes: Cgl1387 and Cgl2907

Subsystem: Glycerophospholipid metabolism